# De Novo Triacylglycerol Biosynthesis TG(i-21:0/a-13:0/i-12:0) (SMP0104079, PW105119)

Organism: Mus musculus
Category: Metabolic

## Reactions and transport
1. NADH + Dihydroxyacetone phosphate + Hydrogen Ion => NAD + Glycerol 3-phosphate; catalyst: Glycerol-3-phosphate dehydrogenase [NAD(+)], cytoplasmic (Gpd1)
2. Isoheneicosanoyl-CoA + Glycerol 3-phosphate => Coenzyme A + LPA(i-21:0/0:0); catalyst: Glycerol-3-phosphate acyltransferase 1, mitochondrial (Gpam)
3. Transport: LPA(i-21:0/0:0) [Mitochondrial Outer Membrane] => LPA(i-21:0/0:0) [Endoplasmic Reticulum Membrane]
4. Anteisotridecanoyl-CoA + LPA(i-21:0/0:0) => Coenzyme A + PA(i-21:0/a-13:0); catalyst: 1-acyl-sn-glycerol-3-phosphate acyltransferase beta (Agpat2)
5. Water + PA(i-21:0/a-13:0) => DG(i-21:0/a-13:0/0:0) + Phosphate; catalyst: Phosphatidate phosphatase LPIN1 (Lpin1)
6. DG(i-21:0/a-13:0/0:0) + Isododecanoyl-CoA => Coenzyme A + TG(i-21:0/a-13:0/i-12:0); catalyst: Diacylglycerol O-acyltransferase 1 (Dgat1)

## Linked pathways
Glycolysis via Dihydroxyacetone phosphate

## Proteins
Diacylglycerol O-acyltransferase 1 (Dgat1, Q9Z2A7); Glycerol-3-phosphate acyltransferase 1, mitochondrial (Gpam, Q61586); Phosphatidate phosphatase LPIN1 (Lpin1, Q91ZP3); 1-acyl-sn-glycerol-3-phosphate acyltransferase beta (Agpat2, Q8K3K7); Glycerol-3-phosphate dehydrogenase [NAD(+)], cytoplasmic (Gpd1, P13707)

## Metabolites
Anteisotridecanoyl-CoA; Coenzyme A; DG(i-21:0/a-13:0/0:0); Dihydroxyacetone phosphate; Glycerol 3-phosphate; Hydrogen Ion; Isododecanoyl-CoA; Isoheneicosanoyl-CoA; LPA(i-21:0/0:0); NAD; NADH; PA(i-21:0/a-13:0); Phosphate; TG(i-21:0/a-13:0/i-12:0); Water

## Description
A triglyceride (TG, triacylglycerol, TAG, or triacylglyceride) is an ester derived from glycerol and three fatty acids. Triglycerides are the main constituents of body fat in humans and other animals, as well as vegetable fat. They are also present in the blood to enable the bidirectional transference of adipose fat and blood glucose from the liver, and are a major component of human skin oils (Wikipedia). De novo biosynthesis of triglycerides is also known as the phosphatidic acid pathway, and it is mainly associated with the liver and adipose tissue. All membrane-localized enzymes are coloured dark green in the image. First, dihydroxyacetone phosphate (or glycerone phosphate) from glycolysis is used by the cytosolic enzyme glycerol-3-phosphate dehydrogenase [NAD(+)] to synthesize sn-glycerol 3-phosphate. Second, the mitochondrial outer membrane enzyme glycerol-3-phosphate acyltransferase esterifies an acyl-group to the sn-1 position of sn-glycerol 3-phosphate to form 1-acyl-sn-glycerol 3-phosphate (lysophosphatidic acid or LPA). The next three steps are localized to the endoplasmic reticulum membrane. The enzyme 1-acyl-sn-glycerol-3-phosphate acyltransferase converts LPA into phosphatidic acid (1,2-diacyl-sn-glycerol 3-phosphate) by esterifying an acyl-group to the sn-2 position of the glycerol backbone. Next, magnesium-dependent phosphatidate phosphatase catalyzes the conversion of phosphatidic acid into diacylglycerol. Last, the enzyme diacylglycerol O-acyltransferase synthesizes triacylglycerol from diacylglycerol and a fatty acyl-CoA.